Reactions with no subsystem in Helicobacter canadensis MIT 98-5491
Subsystem of AGORA 1.03 Helicobacter canadensis MIT 98-5491, a genome-scale metabolic model of Helicobacter canadensis MIT 98-5491. It holds 10 reactions and 15 genes.

1. ATP synthase (four protons for one ATP) (ATPS4)
   ADP [cytosol] + 4 proton [extracellular space] + hydrogenphosphate [cytosol] => ATP [cytosol] + Water [cytosol] + 3 proton [cytosol]
   Genes: 537970.15.peg.105 and 537970.15.peg.900 and 537970.15.peg.899 and 537970.15.peg.903 and 537970.15.peg.902 and 537970.15.peg.901 and 537970.15.peg.85 and 537970.15.peg.904

2. cytochrome oxidase bd (ubiquinol-8: 2 protons) (CYTBD)
   2 proton [cytosol] + 0.5 O2 [cytosol] + Ubiquinol-8 [cytosol] => Water [cytosol] + 2 proton [extracellular space] + Ubiquinone-8 [cytosol]
   Genes: (537970.15.peg.628 and 537970.15.peg.629) or (537970.15.peg.392 and 537970.15.peg.391)

3. hydrogenase (ubiquinone-8: 2 protons) (HYD1)
   Hydrogen [cytosol] + 2 proton [cytosol] + Ubiquinone-8 [cytosol] => 2 proton [extracellular space] + Ubiquinol-8 [cytosol]
   Genes: 537970.15.peg.392

4. NADH dehydrogenase (ubiquinone-8 ) (NADH5)
   proton + Nicotinamide adenine dinucleotide - reduced + Ubiquinone-8 => Nicotinamide adenine dinucleotide + Ubiquinol-8  (cytosol)
   Genes: 537970.15.peg.477

5. NADH dehydrogenase (ubiquinone-8 & 3.5 protons) (NADH6), EC 1.6.5.3
   4.5 proton [cytosol] + Nicotinamide adenine dinucleotide - reduced [cytosol] + Ubiquinone-8 [cytosol] => 3.5 proton [extracellular space] + Nicotinamide adenine dinucleotide [cytosol] + Ubiquinol-8 [cytosol]
   Genes: 537970.15.peg.1128

6. NADH dehydrogenase (demethylmenaquinone-8 & 0 protons) (NADH9)
   2-Demethylmenaquinone 8 + proton + Nicotinamide adenine dinucleotide - reduced => 2-Demethylmenaquinol 8 + Nicotinamide adenine dinucleotide  (cytosol)
   Genes: 537970.15.peg.477

7. Cytochrome c nitrite reductase (NTRIR5)
   6 Ferricytochrome c + 2 Water + Ammonium <=> 6 Ferrocytochrome C + 8 proton + Nitrite  (cytosol)
   Genes: 537970.15.peg.1211

8. cytochrome oxidase bd (menaquinol-8: 2 protons) (CYTBD2)
   2 proton [cytosol] + Menaquinol 8 [cytosol] + 0.5 O2 [cytosol] => Water [cytosol] + 2 proton [extracellular space] + Menaquinone 8 [cytosol]
   Genes: 537970.15.peg.392 or 537970.15.peg.391 or 537970.15.peg.629 or 537970.15.peg.628

9. NADH dehydrogenase (menaquinone-8 & 0 protons) (NADH10)
   proton + Menaquinone 8 + Nicotinamide adenine dinucleotide - reduced => Menaquinol 8 + Nicotinamide adenine dinucleotide  (cytosol)
   Genes: 537970.15.peg.477

10. biomass345
   0.0030965 10-Formyltetrahydrofolate + 0.0030965 2-Demethylmenaquinone 8 + 0.0030965 5-Methyltetrahydrofolate + 0.0030965 acyl carrier protein + 0.025011 Peptidoglycan polymer (n subunits) + 0.0030965 Adenosylcobalamin + 0.42793 L-alanine + 0.0030965 S-Adenosyl-L-methionine + 0.2467 L-argininium(1+) + 0.20083 L-asparagine + 0.20083 L-aspartate(1-) + 40.1102 ATP + 0.0030965 calcium(2+) + 0.0030965 Chloride + 0.010648 cardiolipin (tetraoctadecanoyl, n-C18:0) + 0.010648 cardiolipin (14-methyl-hexadecanoyl, anteiso-C17) + 0.010648 cardiolipin (15-methyl-hexadecanoyl, iso-C17) + 0.0030965 Coenzyme A + 0.0030965 Co2+ + 0.025011 core oligosaccharide lipid A + 0.084104 CTP + 0.0030965 Cu2+ + 0.076146 L-cysteine + 0.016021 dATP + 0.016021 dCTP + 0.016021 dGTP + DNA replication + 0.016021 dTTP + 0.0030965 Flavin adenine dinucleotide oxidized + 0.0030965 Fe2+ + 0.0030965 Fe3+ + 0.21909 L-glutamine + 0.21909 L-glutamate(1-) + 0.50987 Glycine + 0.0030965 Reduced glutathione + 0.13541 GTP + 35.5403 Water + 0.079264 L-histidine + 0.2418 L-isoleucine + 0.0030965 potassium + 0.37539 L-leucine + 0.28544 L-lysinium(1+) + 0.1278 L-methionine + 0.0030965 magnesium + 0.0030965 Mn2+ + 0.0030965 Menaquinone 8 + 0.0030965 Nicotinamide adenine dinucleotide + 0.0030965 Nicotinamide adenine dinucleotide phosphate + 0.010648 phosphatidylethanolamine (dioctadecanoyl, n-C18:0) + 0.010648 Phosphatidylethanolamine (14-methyl-hexadecanoyl, anteiso-C17) + 0.010648 Phosphatidylethanolamine (15-methyl-hexadecanoyl, iso-C17) + 0.010648 Phosphatidylglycerol (dioctadecanoyl, n-C18:0) + 0.010648 Phosphatidylglycerol (14-methyl-hexadecanoyl, anteiso-C17) + 0.010648 Phosphatidylglycerol (15-methyl-hexadecanoyl, iso-C17) + 0.15452 L-phenylalanine + 0.0030965 Protoheme + 0.18435 L-proline + Protein biosynthesis + 0.0030965 Putrescine + 0.0030965 Pyridoxal 5-phosphate + 0.0030965 Ubiquinone-8 + 0.0030965 Riboflavin + RNA transcription + 0.17946 L-serine + 0.0030965 Siroheme + 0.0030965 sulfate + 0.0030965 Spermidine + 0.0030965 5,6,7,8-Tetrahydrofolate + 0.0030965 Thiamine diphosphate + 0.21107 L-threonine + 0.047202 L-tryptophan + 0.12068 L-tyrosine + 0.025011 Undecaprenyl diphosphate + 0.090832 UTP + 0.35223 L-valine + 0.0030965 Zinc => 0.025011 Peptidoglycan polymer (n-1 subunits) + 40 ADP + 0.0030965 apoprotein + Produced biomass + 0.0030965 Cobinamide + 0.0030965 5,6-Dimethylbenzimidazole + 40 proton + 39.9969 hydrogenphosphate + 0.4846 Diphosphate  (cytosol)

Genes: 537970.15.peg.105, 537970.15.peg.900, 537970.15.peg.899, 537970.15.peg.903, 537970.15.peg.902, 537970.15.peg.901, 537970.15.peg.85, 537970.15.peg.904, 537970.15.peg.628, 537970.15.peg.629, 537970.15.peg.392, 537970.15.peg.391, 537970.15.peg.477, 537970.15.peg.1128, 537970.15.peg.1211